One subsystem of AGORA 1.03 Helicobacter canadensis MIT 98-5491, a genome-scale metabolic model of Helicobacter canadensis MIT 98-5491: 22 reactions and 11 genes.

reaction | equation | compartment | EC | gene rule | PMID
dihydroxy-acid dehydratase (2,3-dihydroxy-3-methylbutanoate) | (R)-2,3-Dihydroxy-3-methylbutanoate -> 3-methyl-2-oxobutanoate + Water | cytosol | 4.2.1.9 | 537970.15.peg.265 | -
3-methyl-2-oxobutanoate synthase | 3-Carboxy-3-hydroxy-4-methylpentanoate + Coenzyme A + proton <-> 3-methyl-2-oxobutanoate + Acetyl-CoA + Water | cytosol | - | 537970.15.peg.93 | -
2-oxoisovalerate dehydrogenase (acylating; 3-methyl-2-oxobutanoate) | 3-methyl-2-oxobutanoate + Coenzyme A + Nicotinamide adenine dinucleotide -> carbon dioxide + isobutyryl-CoA(4-) + Nicotinamide adenine dinucleotide - reduced | cytosol | 1.2.1.25 | - | -
Valine Transaminase | 2-Oxoglutarate + L-valine <-> 3-methyl-2-oxobutanoate + L-glutamate(1-) | cytosol | 2.6.1.42, 2.6.1.6 | 537970.15.peg.1362 | -
Isoleucine Transaminase | 2-Oxoglutarate + L-isoleucine <-> 3-methyl-2-oxopentanoate + L-glutamate(1-) | cytosol | 2.6.1.42 | 537970.15.peg.1362 | -
2-oxoisovalerate dehydrogenase (acylating; 3-methyl-2-oxopentanoate) | 3-methyl-2-oxopentanoate + Coenzyme A + Nicotinamide adenine dinucleotide -> 2-methylbutanoyl-CoA(4-) + carbon dioxide + Nicotinamide adenine dinucleotide - reduced | cytosol | 1.2.1, 1.2.1.25 | - | -
(S)-2-methylbutanoyl-CoA:oxygen 2,3-oxidoreductase | 2 2-methylbutanoyl-CoA(4-) + O2 -> 2 2-methylcrotonoyl-CoA(4-) + 2 Water | cytosol | 1.3.99.2 | 537970.15.peg.503 | -
Leucine Transaminase | 2-Oxoglutarate + L-leucine <-> 4-methyl-2-oxopentanoate + L-glutamate(1-) | cytosol | 2.6.1.42, 2.6.1.6, 2.6.1.67 | 537970.9.peg.1362 | -
2-oxoisovalerate dehydrogenase (acylating; 4-methyl-2-oxopentaoate) | 4-methyl-2-oxopentanoate + Coenzyme A + Nicotinamide adenine dinucleotide <-> carbon dioxide + Isovaleryl-CoA + Nicotinamide adenine dinucleotide - reduced | cytosol | 1.2.1, 1.2.1.25 | - | -
3-isopropylmalate dehydrogenase (EC 1.1.1.85) | 3-Carboxy-2-hydroxy-4-methylpentanoate + Nicotinamide adenine dinucleotide <-> 3-Carboxy-4-methyl-2-oxopentanoate + proton + Nicotinamide adenine dinucleotide - reduced | cytosol | - | 537970.15.peg.83 | -
3-isopropylmalate dehydratase | 3-Carboxy-2-hydroxy-4-methylpentanoate <-> 2-Isopropylmaleate + Water | cytosol | 4.2.1.33 | 537970.15.peg.598 and 537970.15.peg.82 | -
2-isopropylmalate hydratase | 2-Isopropylmaleate + Water <-> 3-Carboxy-3-hydroxy-4-methylpentanoate | cytosol | 4.2.1.33 | 537970.15.peg.598 and 537970.15.peg.82 | -
ketol-acid reductoisomerase (2,3-dihydroxy-3-methylbutanoate) | (R)-2,3-Dihydroxy-3-methylbutanoate + Nicotinamide adenine dinucleotide phosphate <-> (S)-2-Acetolactate + proton + Nicotinamide adenine dinucleotide phosphate - reduced | cytosol | 1.1.1.383, 1.1.1.86 | 537970.15.peg.315 | -
2-Acetolactate pyruvate-lyase (carboxylating) | (S)-2-Acetolactate + Thiamine diphosphate <-> Hydroxy ethyl Thiamin diphosphate + pyruvate | cytosol | 2.2.1.6 | 537970.15.peg.188 and 537970.15.peg.189 | -
(S)-2-Aceto-2-hydroxybutanoate pyruvate-lyase (carboxylating) | 2-Oxobutanoate + Hydroxy ethyl Thiamin diphosphate <-> (S)-2-Aceto-2-hydroxybutanoate + Thiamine diphosphate | cytosol | - | 537970.15.peg.188 and 537970.15.peg.189 | -
(S)-2-Aceto-2-hydroxybutanoate isomerase | (S)-2-Aceto-2-hydroxybutanoate <-> (R)-3-Hydroxy-3-methyl-2-oxopentanoate | cytosol | - | 537970.15.peg.315 | -
(R)-2,3-Dihydroxy-3-methylpentanoate:NADP+ oxidoreductase | (R)-2,3-Dihydroxy-3-methylpentanoate + Nicotinamide adenine dinucleotide phosphate <-> (R)-3-Hydroxy-3-methyl-2-oxopentanoate + proton + Nicotinamide adenine dinucleotide phosphate - reduced | cytosol | - | 537970.15.peg.315 | -
ketol-acid reductoisomerase (2-Acetolactate) | (S)-2-Aceto-2-hydroxybutanoate + proton + Nicotinamide adenine dinucleotide phosphate - reduced <-> (R)-2,3-Dihydroxy-3-methylpentanoate + Nicotinamide adenine dinucleotide phosphate | cytosol | 1.1.1.86 | 537970.15.peg.315 | -
Dihydroxy-acid dehydratase (2,3-dihydroxy-3-methylpentanoate) | (R)-2,3-Dihydroxy-3-methylpentanoate -> 3-methyl-2-oxopentanoate + Water | cytosol | 4.2.1.9 | 537970.15.peg.265 | -
pyruvatethiamin diphosphate acetaldehydetransferase | proton + pyruvate + Thiamine diphosphate -> carbon dioxide + Hydroxy ethyl Thiamin diphosphate | cytosol | - | 537970.15.peg.188 and 537970.15.peg.189 | -
(S)-2-Acetolactate isomerase | (S)-2-Acetolactate <-> 2-Oxo-3-hydroxyisovalerate | cytosol | - | 537970.15.peg.315 | -
ketol-acid reductoisomerase (2,3-dihydroxy-3-methylbutanoate) | (R)-2,3-Dihydroxy-3-methylbutanoate + Nicotinamide adenine dinucleotide phosphate <-> 2-Oxo-3-hydroxyisovalerate + proton + Nicotinamide adenine dinucleotide phosphate - reduced | cytosol | - | 537970.15.peg.315 | -

Subsystem: Valine, leucine, and isoleucine metabolism